Thiamine metabolism in Xanthomonas fragariae
Subsystem of KBase model GCF_001705565.1, a genome-scale metabolic model of Xanthomonas fragariae. It holds 5 reactions and 4 genes.
The model file names no subsystems; reactions are grouped by the subsystem or pathway that their identifiers have in BiGG, VMH, KEGG or MetaCyc, so a group may be only a fragment of its pathway.

- ATP + Toxopyrimidine <=> ADP + H+ + 4-Amino-5-phosphomethyl-2-methylpyrimidine in the cytosol. ATP:4-amino-5-hydroxymethyl-2-methylpyrimidine 5-phosphotransferase (EC 2.7.1.49), encoded by BER92_RS10990. KEGG R03471.
- ATP + H+ + 4-Amino-5-phosphomethyl-2-methylpyrimidine <=> ADP + 4-Amino-2-methyl-5-diphosphomethylpyrimidine in the cytosol. ATP:4-amino-2-methyl-5-phosphomethylpyrimidine phosphotransferase (EC 2.7.4.7), encoded by BER92_RS10990. KEGG R04509.
- 4-Methyl-5--2-phosphoethyl-thiazole + 4-Amino-2-methyl-5-diphosphomethylpyrimidine <=> PPi + Thiamine phosphate in the cytosol. 2-methyl-4-amino-5-hydroxymethylpyrimidine-diphosphate:4-methyl-5-(2-phosphoethyl)-thiazole 2-methyl-4-aminopyridine-5-methenyltransferase (EC 2.5.1.3), encoded by BER92_RS03485. KEGG R03223.
- ATP + H+ + Thiamine phosphate <=> ADP + TPP in the cytosol. ATP:thiamin-phosphate phosphotransferase (EC 2.7.4.16), encoded by BER92_RS02390. KEGG R00617.
- Pyruvate + H+ + Glyceraldehyde3-phosphate => CO2 + 1-deoxy-D-xylulose5-phosphate in the cytosol. 1-Deoxy-D-xylulose-5-phosphate pyruvate-lyase (carboxylating) (EC 2.2.1.7), encoded by BER92_RS06105. KEGG R05636.

Genes: BER92_RS03485, BER92_RS10990, BER92_RS06105, BER92_RS02390